One subsystem of blankName (saracardoso/Metabolic_Models), a genome-scale metabolic model of Homo sapiens: 53 reactions and 40 genes.

1. MAR04681, EC 4.1.1.28
   H+ + phenylalanine → CO2 + phenethylamine  (cytosol)
   Genes: DDC Closed in the default model.

2. MAR04682, EC 1.4.3.4, 1.4.3.21
   H2O + O2 + phenethylamine → H+ + H2O2 + NH3 + phenylacetaldehyde  (cytosol)
   Genes: AOC1 or MAOB or AOC3 or AOC2 or MAOA Closed in the default model.

3. MAR04683, EC 1.2.1.5, 1.2.1.39
   H2O + NAD+ + phenylacetaldehyde → 2 H+ + NADH + phenylacetate  (cytosol)
   Genes: ALDH3B1 or ALDH3A1 or ALDH3B2 or ALDH1A3
   Evidence: PMID 15230339 Closed in the default model.

4. MAR04686, EC 1.2.1.5
   2 H+ + NADPH + phenylacetate → H2O + NADP+ + phenylacetaldehyde  (cytosol)
   Genes: ALDH3B1 or ALDH3A1 or ALDH3B2 or ALDH1A3
   Evidence: PMID 17379813, 18621017 Closed in the default model.

5. Formation of Tyraminium
   H+ + NADPH + O2 + phenethylamine → H2O + NADP+ + tyramine  (cytosol)
   Evidence: PMID 23683503 Closed in the default model.

6. MAR08535, EC 2.8.2.1
   PAPS + tyramine → H+ + PAP + tyramine-O-sulfate  (cytosol)
   Genes: SULT1A1 or SULT1A2 or SULT1A4 or SULT1A3 Closed in the default model.

7. Formation of Dopamine
   H+ + NADPH + O2 + tyramine → dopamine + H2O + NADP+  (cytosol)
   Evidence: PMID 23683503 Closed in the default model.

8. MAR07689, EC 2.8.2.1
   dopamine + PAPS → dopamine-3-O-sulfate + H+ + PAP  (cytosol)
   Genes: SULT1A1 or SULT1A2 or SULT1A4 or SULT1A3

9. Dopamine 4-O-Sulfotransferase, EC 2.8.2.1
   dopamine + PAPS → H+ + PAP + Dopamine 4-O-Sulphate  (cytosol)
   Genes: SULT1A1 or SULT1A3
   Evidence: PMID 23683503

10. Dopamine 4-O-Glucuronidation, EC 2.4.1.17
   dopamine + UDP-glucuronate → H+ + UDP + Dopamine-4-O-Glucuronide  (cytosol)
   Genes: (CHPF and CHSY1) or CSGALNACT1 or CSGALNACT2 or CHSY3
   Evidence: PMID 19116261 Closed in the default model.

11. Dopamine 3-O-Glucuronidation, EC 2.4.1.17
   dopamine + UDP-glucuronate → H+ + UDP + Dopamine-3-O-Glucuronide  (cytosol)
   Genes: (CHPF and CHSY1) or CSGALNACT1 or CSGALNACT2 or CHSY3
   Evidence: PMID 23683503 Closed in the default model.

12. Tyrosinase: Dopamine Oxidation, EC 1.14.18.1
   2 dopamine + O2 → 2 dopamine-O-quinone + 2 H2O  (cytosol)
   Genes: TYR
   Evidence: PMID 10563835

13. Dopamine-O-Quinone Cysteine Addition
   cysteine + dopamine-O-quinone → 5-S-Cysteinyldopamine  (cytosol)
   Evidence: PMID 9952424 Closed in the default model.

14. MAR04702, EC 4.1.1.-
   homogentisate + NADPH + O2 → CO2 + gentisate aldehyde + H2O + NADP+  (cytosol)

15. MAR04703, EC 1.2.1.29
   gentisate aldehyde + H2O + NAD+ → 2,5-dihydroxybenzoate + 2 H+ + NADH  (cytosol)
   Genes: AOX1
   Evidence: PMID 11569919, 16143537 Closed in the default model.

16. MAR04704, EC 1.2.3.1
   gentisate aldehyde + H2O + O2 → 2,5-dihydroxybenzoate + H+ + H2O2  (cytosol)
   Genes: AOX1
   Evidence: PMID 11569919, 16143537

17. MAR07701, EC 1.11.1.-, 1.6.3.1
   H+ + NADPH + O2 → H2O2 + NADP+  (cytosol)
   Genes: DUOX1 or DUOX2 Closed in the default model.

18. MAR08094
   noradrenaline + PAPS → H+ + norepinephrine sulfate + PAP  (cytosol)
   Genes: SULT1A3

19. MAR08529, EC 1.4.3.6, 1.4.3.21, 1.4.3.22
   H2O + methylamine + O2 → formaldehyde + H+ + H2O2 + NH3  (cytosol)
   Genes: AOC1 or AOC3 or AOC2 Closed in the default model.

20. MAR03935, EC 4.4.1.22
   formaldehyde + GSH ⇌ hydroxymethylglutathione  (cytosol)
   Genes: HMGCL

21. MAR08530, EC 1.1.1.1
   formaldehyde + GSH + NAD+ → formylglutathione + H+ + NADH  (cytosol)
   Genes: ADHFE1 or ADH6 or ADH1A or ADH7 or ADH1B or ADH5 or ADH4 or ADH1C Closed in the default model.

22. MAR08534, EC 2.8.2.1
   PAPS + triiodothyronine → 3,5,3-triiodothyronine-4-sulfate + H+ + PAP  (cytosol)
   Genes: SULT1A1 or SULT1A2 or SULT1A4 or SULT1A3 Closed in the default model.

23. MAR08537, EC 1.14.16.2
   O2 + tetrahydrobiopterin + tyrosine → 4alpha-hydroxytetrahydrobiopterin + L-dopa  (cytosol)
   Genes: TH Closed in the default model.

24. MAR08542, EC 1.14.18.1
   2 L-dopa + O2 → 2 H2O + 2 L-dopaquinone  (cytosol)
   Genes: TYR Closed in the default model.

25. MAR08541, EC 1.14.18.1
   O2 + 2 tyrosine → 2 L-dopa  (cytosol)
   Genes: TYR

26. Methylamine Oxidase, EC 1.4.3.6
   H2O + methylamine + O2 → formaldehyde + H2O2 + NH4+  (cytosol)
   Genes: AOC1 or AOC3 or AOC2
   Evidence: PMID 11136547, 14715500, 9131641 Closed in the default model.

27. Acetylation of Tyrosine, EC 2.3.1.1
   acetyl-CoA + tyrosine → CoA + H+ + N-Acetyl-Tyrosine  (mitochondria)
   Evidence: PMID 7705801, 2507878, 11005799 Closed in the default model.

28. Alternative Route for Formation of Succinylacetone, from Fumarylacetoacetate
   fumarylacetoacetate + H+ + NADH → NAD+ + Succinyl-Acetoacetate  (cytosol)
   Evidence: PMID 270706, 8790725, 12052898, 16448836, 7246125, 8776026

29. Alternative Route for Formation of Succinylacetone, from Succinyl-Acetoacetate
   H+ + Succinyl-Acetoacetate → CO2 + Succinylacetone  (cytosol)
   Evidence: PMID 270706, 8790725, 12052898, 16448836, 7246125, 8776026

30. Alternative Route for Formation of Succinylacetone, from Maleylacetoacetate
   4-maleylacetoacetate + H+ + NADH → NAD+ + Succinyl-Acetoacetate  (cytosol)
   Evidence: PMID 270706, 8790725, 12052898, 16448836, 7246125, 8776026 Closed in the default model.

31. Formation of Vanilpyruvic Acid from Vanilalanine, EC 2.6.1.2
   3-O-methyldopa + AKG → glutamate + Vanilpyruvic Acid  (cytosol)
   Genes: GPT2 or GPT Closed in the default model.

32. Formation of Vanil-Lactate
   H+ + NADH + Vanilpyruvic Acid → NAD+ + Vanil-Lactate  (cytosol) Closed in the default model.

33. Acetylation of 3-Methoxy-Tyrosine
   acetyl-CoA + 3-O-methyldopa → CoA + H+ + N-Acetylvanilalanine  (mitochondria) Closed in the default model.

34. 3, 4-Dihydroxyphenylethanol:NADP+ Reductase, EC 1.1.1.2
   3,4-dihydroxyphenylacetaldehyde + H+ + NADPH → NADP+ + 3,4-Dihydroxyphenylethanol  (cytosol)
   Genes: AKR1A1
   Evidence: PMID 10797558

35. Gamma-Glutamyltransferase, EC 2.3.2.2
   H2O + 5-S-glutathionyl-L-dopa → glutamate + 5-S-Cysteinylglycine Dopa  (extracellular)
   Genes: GGT5
   Evidence: PMID 9195564 Closed in the default model.

36. Cysteinylglycine Dipeptidase
   H2O + 5-S-Cysteinylglycine Dopa → glycine + 5-S-cysteinyldopa  (extracellular)
   Evidence: PMID 9195564 Closed in the default model.

37. MAR04685, EC 1.2.1.5, 1.2.1.39
   H2O + NAD+ + phenylacetaldehyde → 2 H+ + NADH + phenylacetate  (mitochondria)
   Genes: ALDH3B1 or ALDH3A1 or ALDH3B2 or ALDH1A3
   Evidence: PMID 15230339 Closed in the default model.

38. MAR04687, EC 1.2.1.5
   2 H+ + NADPH + phenylacetate → H2O + NADP+ + phenylacetaldehyde  (mitochondria)
   Genes: ALDH3B1 or ALDH3A1 or ALDH3B2 or ALDH1A3
   Evidence: PMID 17379813, 18621017 Closed in the default model.

39. MAR06988, EC 1.11.1.8
   2 H+ + H2O2 + 2 iodide → 2 H2O + iodine  (cytosol)
   Genes: TPO

40. MAR08543, EC 1.11.1.8
   3-iodo-L-tyrosine + iodine → 3,5-diiodo-L-tyrosine + H+ + iodide  (cytosol)
   Genes: TPO

41. MAR08544, EC 1.11.1.8
   iodine + tyrosine → 3-iodo-L-tyrosine + H+ + iodide  (cytosol)
   Genes: TPO

42. MAR08533, EC 1.14.18.1
   2 2-carboxy-2,3-dihydro-5,6-dihydroxyindole + O2 → 2 H2O + 2 L-dopachrome  (cytosol)
   Genes: TYR Closed in the default model.

43. MAR09733
   H+ + L-dopachrome → CO2 + 5,6-dihydroxyindole  (cytosol) Closed in the default model.

44. MAR09734, EC 1.14.18.1
   O2 + 2 5,6-dihydroxyindole → 2 H2O + 2 indole-5,6-quinone  (cytosol)
   Genes: TYR Closed in the default model.

45. MAR08540
   5,6-dihydroxyindole-2-carboxylate + O2 + indole-5,6-quinone → H2O + eumelanin  (cytosol) Closed in the default model.

46. RE3198C
   H+ + L-dopachrome + NADH → 2-carboxy-2,3-dihydro-5,6-dihydroxyindole + NAD+  (cytosol)
   Evidence: PMID 11744399 Closed in the default model.

47. L-Dopachrome Decarboxylation
   H+ + L-dopachrome → CO2 + dopaminochrome  (cytosol)
   Evidence: PMID 23683503 Closed in the default model.

48. Tyrosinase: 5, 6-Dihydroxyindole Oxygen Oxidoreductase, EC 1.14.18.1
   2 dopaminochrome + O2 → 2 H2O + 2 indole-5,6-quinone  (cytosol)
   Genes: TYR
   Evidence: PMID 24548101 Closed in the default model.

49. Leukoaminochrome Autoxidation
   leukoaminochrome + O2 → H2O2 + 2,3-Dihydro-1H-Indole-5,6-Dione  (cytosol)
   Evidence: PMID 22966478

50. Dt-Diaphorase: NADP Quinone Oxireductase
   H+ + NADPH + 2,3-Dihydro-1H-Indole-5,6-Dione → leukoaminochrome + NADP+  (cytosol)
   Genes: NQO1
   Evidence: PMID 22966478

51. Dt-Diaphorase: NAD Quinone Oxireductase
   H+ + NADH + 2,3-Dihydro-1H-Indole-5,6-Dione → leukoaminochrome + NAD+  (cytosol)
   Genes: NQO1
   Evidence: PMID 22966478

52. 2, 3-Dihydro-1H-Indole-5, 6-Dione Tautomerization
   2,3-Dihydro-1H-Indole-5,6-Dione → dopaminochrome  (cytosol) Closed in the default model.

53. 2, 3-Dihydro-1H-Indole-5, 6-Dione Glutathione Conjugation, EC 2.5.1.18
   GSH + 2,3-Dihydro-1H-Indole-5,6-Dione ⇌ 4-S-Glutathionyl-5,6-Dihydroxyindoline  (cytosol)
   Genes: GSTM2
   Evidence: PMID 24548101

Genes: HMGCL, DDC, AOC1, MAOB, AOC3, AOC2, MAOA, ALDH3B1, ALDH3A1, ALDH3B2, ALDH1A3, AOX1, TPO, SULT1A1, SULT1A2, SULT1A4, SULT1A3, DUOX1, DUOX2, ADHFE1, ADH6, ADH1A, ADH7, ADH1B, ADH5, ADH4, ADH1C, TYR, TH, GPT2, GPT, CHPF, CHSY1, CSGALNACT1, CSGALNACT2, CHSY3, AKR1A1, GGT5, NQO1, GSTM2

Subsystem: Tyrosine metabolism